# Cardiolipin Biosynthesis CL(10:0/10:0/22:1(9Z)/24:0) (SMP0002886, PW003684)

Organism: Saccharomyces cerevisiae
Category: Metabolic

## Steps
1. Hydrogen Ion + Glycerone phosphate + NADPH => NADP + Glycerol 3-phosphate
2. (2E)-Hexadecenoyl-CoA + Glycerol 3-phosphate => Coenzyme A + 1-palmitoylglycerol 3-phosphate; enzyme: Glycerol-3-phosphate O-acyltransferase (GPT2, SCT1)
3. Palmityl-CoA + 1-palmitoylglycerol 3-phosphate => Coenzyme A + PA(10:0/10:0); enzyme: oleoyl-CoA: lysophosphatidate acyltransferase (LOA1, ALE1, TGL4, SLC1, TGL5)
4. Transport: PA(10:0/10:0) [Mitochondrial Outer Membrane] => PA(10:0/10:0) [Inner Membrane]; transporter: Ups1/Mdm35p heterodimer (UPS1, MDM35)
5. Transport: PA(10:0/10:0) [Endoplasmic Reticulum] => PA(10:0/10:0) [Mitochondrial Outer Membrane]; transporter: ERMES COMPLEX (MMM1, MDM12, MDM10, MDM34)
6. Cytidine triphosphate + Hydrogen Ion + PA(10:0/10:0) => CDP-DG(10:0/10:0) + Pyrophosphate; enzyme: Phosphatidate cytidylyltransferase (CDS1, TAM41); EC 2.7.7.41
7. CDP-DG(10:0/10:0) + Glycerol 3-phosphate => Cytidine monophosphate + PGP(10:0/10:0) + Hydrogen Ion; enzyme: CDP-diacylglycerol--glycerol-3-phosphate 3-phosphatidyltransferase (PGS1); EC 2.7.8.5
8. PGP(10:0/10:0) + Water => PG(10:0/10:0) + Phosphate; enzyme: Phosphatidylglycerophosphatase GEP4, mitochondrial (GEP4); EC 3.1.3.27
9. PG(10:0/10:0) + CDP-DG(22:1(9Z)/24:0) => Cytidine monophosphate + Hydrogen Ion + CL(10:0/10:0/22:1(9Z)/24:0); enzyme: Cardiolipin synthase (CMP-forming) (CRD1); EC 2.7.8.41
10. CL(10:0/10:0/22:1(9Z)/24:0) => CL(10:0/10:0/22:1(9Z)/24:0) (the change is not specified)
11. CL(10:0/10:0/22:1(9Z)/24:0) => 1-MLCL(0:0/16:0/16:0/16:0); enzyme: lipase Cldp1 (CENPK1137D_3078)
12. 1-MLCL(0:0/16:0/16:0/16:0) => 2-MLCL(16:0/16:0/16:0/0:0)
13. 2-MLCL(16:0/16:0/16:0/0:0) => 2-MLCL(16:0/16:0/16:0/0:0) (the change is not specified)
14. 2-MLCL(16:0/16:0/16:0/0:0) => CL(10:0/10:0/22:1(9Z)/24:0); enzyme: transacylase Taz1p (CENPK1137D_1833)

## Proteins
Glycerol-3-phosphate O-acyltransferase 2 (GPT2, P36148); Glycerol-3-phosphate O-acyltransferase 1 (SCT1, P32784); acyl-CoA:lyso-phospholipid acyltransferase (ALE1, Q08548); Probable 1-acyl-sn-glycerol-3-phosphate acyltransferase (SLC1, P33333); Lipase 4 (TGL4, P36165); Lysophosphatidic acid:oleoyl-CoA acyltransferase 1 (LOA1, Q06508); Lipase 5 (TGL5, Q12043); CDP-diacylglycerol--glycerol-3-phosphate 3-phosphatidyltransferase (PGS1, P25578); Phosphatidate cytidylyltransferase, mitochondrial (TAM41, P53230); Phosphatidylglycerophosphatase GEP4, mitochondrial (GEP4, P38812); Protein UPS1, mitochondrial (UPS1, Q05776); Mitochondrial distribution and morphology protein 34 (MDM34, P53083); Phosphatidate cytidylyltransferase (CDS1, P38221); Mitochondrial distribution and morphology protein 35 (MDM35, O60200); Maintenance of mitochondrial morphology protein 1 (MMM1, P41800); Mitochondrial distribution and morphology protein 10 (MDM10, P18409); Mitochondrial distribution and morphology protein 12 (MDM12, Q92328); Cardiolipin synthase (CMP-forming) (CRD1, Q07560); lipase Cldp1 (CENPK1137D_3078, N1P9W4); transacylase Taz1p (CENPK1137D_1833, N1NWI7)

## Metabolites
(2E)-Hexadecenoyl-CoA; 1-MLCL(0:0/16:0/16:0/16:0); 1-palmitoylglycerol 3-phosphate; 2-MLCL(16:0/16:0/16:0/0:0); CDP-DG(10:0/10:0); CDP-DG(22:1(9Z)/24:0); CL(10:0/10:0/22:1(9Z)/24:0); Coenzyme A; Cytidine monophosphate; Cytidine triphosphate; Glycerol 3-phosphate; Glycerone phosphate; Hydrogen Ion; NADP; NADPH; PA(10:0/10:0); PG(10:0/10:0); PGP(10:0/10:0); Palmityl-CoA; Phosphate; Pyrophosphate; Water

## Summary
The biosynthesis of cardiolipin (CL) begins in the endoplasmic reticulum. Glycerone phosphate interacts with an NADPH resulting in the release of NADP and glycerol 3-phosphate. Glycerol 3-phosphate reacts with glycerol-3-phosphate O-acyltransferase resulting in the release of 1-acyl-sn-glycerol 3-phosphate (lysophosphatidic acid or LysoPA). The resulting compound reacts with an acyl-CoA via lysophosphatidate acyltransferase, resulting in the release of a phosphatidic acid (PA or 1,2-diacyl-sn-glycerol 3-phosphate). Phosphatidic acid is transported to the mitochondrial outer membrane. Once in, it gets transported into the mitochondrial inner membrane. The phosphatidic acid reacts with cytidine triphosphate through a phosphatidate cytidyltransferase resulting in the release of a CDP-diacylglycerol (CDP-DG). The resulting compound reacts with a glycerol 3-phosphate through a CDP-diacylglycerol-glycerol-3-phosphate 3-phosphatidyltransferase resulting in the release of cytidine monophosphate and phosphatidylglycerophosphate (PGP). PGP reacts with phosphatidylglycerophosphatase GEP4 resulting in the release of phosphatidylglycerol (PG). PG reacts with a CDP-DG through a cardiolipin synthase resulting in the release of CL and cytidine monophosphate. Cardiolipin remodelling begins with the removal of an acyl chain to form 1-monolysocardiolipin (1-MLCL) via the lipase Cld1p. This is followed by the enzyme Taz1p transferring an acyl chain from a phospholipid (e.g. phosphatidylcholine) to reform cardiolipin.